One subsystem of EMBL GEMs Actinomyces urogenitalis DSM 15434, a genome-scale metabolic model of Actinomyces urogenitalis DSM 15434: 66 reactions and 11 genes.
The model file names no subsystems; reactions are grouped by the subsystem or pathway that their identifiers have in BiGG, VMH, KEGG or MetaCyc, so a group may be only a fragment of its pathway.

reaction | equation | compartment | EC | gene rule | PMID
2-acyl-glycerophospho-ethanolamine acyltransferase (n-C12:0) | 2-Acyl-sn-glycero-3-phosphoethanolamine (n-C12:0) + ATP + Dodecanoate (n-C12:0) → AMP + Phosphatidylethanolamine (didodecanoyl, n-C12:0) + Diphosphate | cytosol | - | - | -
2-acyl-glycerophospho-ethanolamine acyltransferase (n-C14:0) | 2-Acyl-sn-glycero-3-phosphoethanolamine (n-C14:0) + ATP + Tetradecanoate (n-C14:0) → AMP + Phosphatidylethanolamine (ditetradecanoyl, n-C14:0) + Diphosphate | cytosol | - | - | -
2-acyl-glycerophospho-ethanolamine acyltransferase (n-C14:1) | 2-Acyl-sn-glycero-3-phosphoethanolamine (n-C14:1) + ATP + Tetradecenoate (n-C14:1) → AMP + Phosphatidylethanolamine (ditetradec-7-enoyl, n-C14:1) + Diphosphate | cytosol | - | - | -
2-acyl-glycerophospho-ethanolamine acyltransferase (n-C16:0) | 2-Acyl-sn-glycero-3-phosphoethanolamine (n-C16:0) + ATP + Hexadecanoate (n-C16:0) → AMP + Phosphatidylethanolamine (dihexadecanoyl, n-C16:0) + Diphosphate | cytosol | 2.3.1.40 | - | -
2-acyl-glycerophospho-ethanolamine acyltransferase (n-C16:1) | 2-Acyl-sn-glycero-3-phosphoethanolamine (n-C16:1) + ATP + Hexadecenoate (n-C16:1) → AMP + Phosphatidylethanolamine (dihexadec-9enoyl, n-C16:1) + Diphosphate | cytosol | - | - | -
2-acyl-glycerophospho-ethanolamine acyltransferase (n-C18:1) | 2-Acyl-sn-glycero-3-phosphoethanolamine (n-C18:1) + ATP + Octadecenoate (n-C18:1) → AMP + Phosphatidylethanolamine (dioctadec-11-enoyl, n-C18:1) + Diphosphate | cytosol | - | - | -
Diacylglycerol kinase (n-C12:0) | 1,2-Diacyl-sn-glycerol (didodecanoyl, n-C12:0) + ATP → ADP + H+ + 1,2-didodecanoyl-sn-glycerol 3-phosphate | cytosol | - | CYJ26_RS06900 | -
CDP-diacylglycerol synthetase (n-C12:0) | CTP + H+ + 1,2-didodecanoyl-sn-glycerol 3-phosphate → CDP-1,2-didodecanoylglycerol + Diphosphate | cytosol | 2.7.7.41 | - | -
Phosphatidylglycerol synthase (n-C12:0) | CDP-1,2-didodecanoylglycerol + Glycerol 3-phosphate → CMP + H+ + Phosphatidylglycerophosphate (didodecanoyl, n-C12:0) | cytosol | 2.7.8.5 | - | -
Phosphatidylglycerol phosphate phosphatase (n-C14:0) | H2O + Phosphatidylglycerophosphate (didodecanoyl, n-C12:0) → Phosphatidylglycerol (didodecanoyl, n-C12:0) + Phosphate | cytosol | 3.1.3.27 | - | -
Diacylglycerol kinase (n-C14:0) | 1,2-Diacyl-sn-glycerol (ditetradecanoyl, n-C14:0) + ATP → ADP + H+ + 1,2-ditetradecanoyl-sn-glycerol 3-phosphate | cytosol | - | CYJ26_RS06900 | -
CDP-diacylglycerol synthetase (n-C14:0) | CTP + H+ + 1,2-ditetradecanoyl-sn-glycerol 3-phosphate → CDP-1,2-ditetradecanoylglycerol + Diphosphate | cytosol | 2.7.7.41 | - | -
Phosphatidylglycerol synthase (n-C14:0) | CDP-1,2-ditetradecanoylglycerol + Glycerol 3-phosphate → CMP + H+ + Phosphatidylglycerophosphate (ditetradecanoyl, n-C14:0) | cytosol | - | - | -
Phosphatidylglycerol phosphate phosphatase (n-C14:0) | H2O + Phosphatidylglycerophosphate (ditetradecanoyl, n-C14:0) → Phosphatidylglycerol (ditetradecanoyl, n-C14:0) + Phosphate | cytosol | - | - | -
Diacylglycerol kinase (n-C14:1) | 1,2-Diacyl-sn-glycerol (ditetradec-7-enoyl, n-C14:1) + ATP → ADP + H+ + 1,2-ditetradec-7-enoyl-sn-glycerol 3-phosphate | cytosol | - | CYJ26_RS06900 | -
CDP-diacylglycerol synthetase (n-C14:1) | CTP + H+ + 1,2-ditetradec-7-enoyl-sn-glycerol 3-phosphate → CDP-1,2-ditetradec-7-enoylglycerol + Diphosphate | cytosol | 2.7.7.41 | - | -
Phosphatidylglycerol synthase (n-C14:1) | CDP-1,2-ditetradec-7-enoylglycerol + Glycerol 3-phosphate → CMP + H+ + Phosphatidylglycerophosphate (ditetradec-7-enoyl, n-C14:1) | cytosol | - | - | -
Phosphatidylglycerol phosphate phosphatase (n-C14:1) | H2O + Phosphatidylglycerophosphate (ditetradec-7-enoyl, n-C14:1) → Phosphatidylglycerol (ditetradec-7-enoyl, n-C14:1) + Phosphate | cytosol | - | - | -
Diacylglycerol kinase (n-C16:0) | 1,2-Diacyl-sn-glycerol (dihexadecanoyl, n-C16:0) + ATP → ADP + H+ + 1,2-dihexadecanoyl-sn-glycerol 3-phosphate | cytosol | 2.7.1.107 | CYJ26_RS06900 | -
CDP-diacylglycerol synthetase (n-C16:0) | CTP + H+ + 1,2-dihexadecanoyl-sn-glycerol 3-phosphate → CDP-1,2-dihexadecanoylglycerol + Diphosphate | cytosol | 2.7.7.41 | WP_034237283.1 | -
CDPPT160 | CDP-1,2-dihexadecanoylglycerol + Myo-Inositol → CMP + H+ + Phosphatidyl 1D myo inositol | cytosol | - | pgsA | -
Phosphatidylglycerol synthase (n-C16:0) | CDP-1,2-dihexadecanoylglycerol + Glycerol 3-phosphate → CMP + H+ + Phosphatidylglycerophosphate (dihexadecanoyl, n-C16:0) | cytosol | 2.7.8.5 | WP_006549412.1 | -
Phosphatidylglycerol phosphate phosphatase (n-C16:0) | H2O + Phosphatidylglycerophosphate (dihexadecanoyl, n-C16:0) → Phosphatidylglycerol (dihexadecanoyl, n-C16:0) + Phosphate | cytosol | 3.1.3.27 | - | -
Diacylglycerol kinase (n-C16:1) | 1,2-Diacyl-sn-glycerol (dihexadec-9-enoyl, n-C16:1) + ATP → ADP + H+ + 1,2-dihexadec-9-enoyl-sn-glycerol 3-phosphate | cytosol | - | CYJ26_RS06900 | -
CDP-diacylglycerol synthetase (n-C16:1) | CTP + H+ + 1,2-dihexadec-9-enoyl-sn-glycerol 3-phosphate → CDP-1,2-dihexadec-9-enoylglycerol + Diphosphate | cytosol | 2.7.7.41 | - | -
Phosphatidylglycerol synthase (n-C16:1) | CDP-1,2-dihexadec-9-enoylglycerol + Glycerol 3-phosphate → CMP + H+ + Phosphatidylglycerophosphate (dihexadec-9-enoyl, n-C16:1) | cytosol | 2.7.8.5 | - | -
Phosphatidylglycerol phosphate phosphatase (n-C16:1) | H2O + Phosphatidylglycerophosphate (dihexadec-9-enoyl, n-C16:1) → Phosphatidylglycerol (dihexadec-9-enoyl, n-C16:1) + Phosphate | cytosol | 3.1.3.27 | - | -
Diacylglycerol kinase (n-C18:1) | 1,2-Diacyl-sn-glycerol (dioctadec-11-enoyl, n-C18:1) + ATP → ADP + H+ + 1,2-dioctadec-11-enoyl-sn-glycerol 3-phosphate | cytosol | - | CYJ26_RS06900 | -
CDP-diacylglycerol synthetase (n-C18:1) | CTP + H+ + 1,2-dioctadec-11-enoyl-sn-glycerol 3-phosphate → CDP-1,2-dioctadec-11-enoylglycerol + Diphosphate | cytosol | 2.7.7.41 | - | -
Phosphatidylglycerol synthase (n-C18:1) | CDP-1,2-dioctadec-11-enoylglycerol + Glycerol 3-phosphate → CMP + H+ + Phosphatidylglycerophosphate (dioctadec-11-enoyl, n-C18:1) | cytosol | 2.7.8.5 | - | -
Phosphatidylglycerol phosphate phosphatase (n-C18:1) | H2O + Phosphatidylglycerophosphate (dioctadec-11-enoyl, n-C18:1) → Phosphatidylglycerol (dioctadec-11-enoyl, n-C18:1) + Phosphate | cytosol | 3.1.3.27 | - | -
Glycerophosphodiester phosphodiesterase (Glycerophosphoglycerol) | Glycerophosphoglycerol + H2O → Glycerol + Glycerol 3-phosphate + H+ | cytosol | 3.1.4.46 | CYJ26_RS07525 | -
Glycerol-3-phosphate acyltransferase (C18:0) | Glycerol 3-phosphate + Octadecanoyl-ACP (n-C18:0ACP) → 1-octadecanoyl-sn-glycerol 3-phosphate + Acyl carrier protein | cytosol | 2.3.1.15 | - | -
1-octadecanoyl-sn-glycerol 3-phosphate O-acyltransferase (n-C18:0) | 1-octadecanoyl-sn-glycerol 3-phosphate + Octadecanoyl-ACP (n-C18:0ACP) → Acyl carrier protein + 1,2-dioctadecanoyl-sn-glycerol 3-phosphate | cytosol | 2.3.1.51 | CYJ26_RS02230 | -
CDP-diacylglycerol synthetase (n-C18:0) | CTP + H+ + 1,2-dioctadecanoyl-sn-glycerol 3-phosphate → CDP-1,2-dioctadecanoylglycerol + Diphosphate | cytosol | 2.7.7.41 | - | -
Phosphatidylserine syntase (n-C18:0) | CDP-1,2-dioctadecanoylglycerol + L-Serine → CMP + H+ + Phosphatidylserine (dioctadecanoyl, n-C18:0) | cytosol | 2.7.8.8 | - | -
Phosphatidylserine decarboxylase (n-C18:0) | H+ + Phosphatidylserine (dioctadecanoyl, n-C18:0) → CO2 + Phosphatidylethanolamine (dioctadecanoyl, n-C18:0) | cytosol | 4.1.1.65 | - | -
Glycerol-3-phosphate dehydrogenase (NAD) | Glycerol 3-phosphate + NAD+ ⇌ Dihydroxyacetone phosphate + H+ + NADH | cytosol | 1.1.1.94 | CYJ26_RS06145 or WP_006549458.1 | -
Lysophospholipase L2 (2-acylglycerophosphoethanolamine, n-C18:0) | 2-Acyl-sn-glycero-3-phosphoethanolamine (n-C18:0) + H2O → Sn-Glycero-3-phosphoethanolamine + H+ + Octadecanoate (n-C18:0) | cytosol | 3.1.1.5 | WP_006548932.1 | -
Glycerophosphodiester phosphodiesterase (Glycerophosphoethanolamine) | Sn-Glycero-3-phosphoethanolamine + H2O → Ethanolamine + Glycerol 3-phosphate + H+ | cytosol | 3.1.4.46 | WP_006549136.1 or CYJ26_RS07525 | -
Phosphatidylglycerol phosphate phosphatase (periplasm, n-C16:0) | H2O + Phosphatidylglycerophosphate (dihexadecanoyl, n-C16:0) → Phosphatidylglycerol (dihexadecanoyl, n-C16:0) + Phosphate | periplasm | 3.1.3.27 | - | -
Cardiolipin synthase (periplasmic, n-C16:0) | 2 Phosphatidylglycerol (dihexadecanoyl, n-C16:0) ⇌ Cardiolipin (tetrahexadecanoyl, n-C16:0) + Glycerol | periplasm | - | CYJ26_RS07165 | -
Cardiolipin hydrolase (periplasm, n-C16:0) | Cardiolipin (tetrahexadecanoyl, n-C16:0) + H2O → H+ + 1,2-dihexadecanoyl-sn-glycerol 3-phosphate + Phosphatidylglycerol (dihexadecanoyl, n-C16:0) | periplasm | - | - | -
Phosphatidate phosphatase (periplasmic, n-C16:0) | H2O + 1,2-dihexadecanoyl-sn-glycerol 3-phosphate → 1,2-Diacyl-sn-glycerol (dihexadecanoyl, n-C16:0) + Phosphate | periplasm | 3.1.3.4 | - | -
Cardiolipin synthase (periplasmic, n-C12:0) | 2 Phosphatidylglycerol (didodecanoyl, n-C12:0) ⇌ Cardiolipin (tetradodecanoyl, n-C12:0) + Glycerol | periplasm | - | CYJ26_RS07165 | -
Cardiolipin hydrolase (periplasm, n-C12:0) | Cardiolipin (tetradodecanoyl, n-C12:0) + H2O → H+ + 1,2-didodecanoyl-sn-glycerol 3-phosphate + Phosphatidylglycerol (didodecanoyl, n-C12:0) | periplasm | - | - | -
Phosphatidate phosphatase (periplasmic, n-C12:0) | H2O + 1,2-didodecanoyl-sn-glycerol 3-phosphate → 1,2-Diacyl-sn-glycerol (didodecanoyl, n-C12:0) + Phosphate | periplasm | - | - | -
Cardiolipin synthase (periplasmic, n-C14:0) | 2 Phosphatidylglycerol (ditetradecanoyl, n-C14:0) ⇌ Cardiolipin (tetratetradecanoyl, n-C14:0) + Glycerol | periplasm | - | CYJ26_RS07165 | -
Cardiolipin hydrolase (periplasm, n-C14:0) | Cardiolipin (tetratetradecanoyl, n-C14:0) + H2O → H+ + 1,2-ditetradecanoyl-sn-glycerol 3-phosphate + Phosphatidylglycerol (ditetradecanoyl, n-C14:0) | periplasm | - | - | -
Phosphatidate phosphatase (periplasmic, n-C14:0) | H2O + 1,2-ditetradecanoyl-sn-glycerol 3-phosphate → 1,2-Diacyl-sn-glycerol (ditetradecanoyl, n-C14:0) + Phosphate | periplasm | - | - | -
Cardiolipin synthase (periplasmic, n-C14:1) | 2 Phosphatidylglycerol (ditetradec-7-enoyl, n-C14:1) ⇌ Cardiolipin (tetratetradec-7-enoyl, n-C14:1) + Glycerol | periplasm | - | CYJ26_RS07165 | -
Cardiolipin hydrolase (periplasm, n-C14:1) | Cardiolipin (tetratetradec-7-enoyl, n-C14:1) + H2O → H+ + 1,2-ditetradec-7-enoyl-sn-glycerol 3-phosphate + Phosphatidylglycerol (ditetradec-7-enoyl, n-C14:1) | periplasm | - | - | -
Phosphatidate phosphatase (periplasmic, n-C14:1) | H2O + 1,2-ditetradec-7-enoyl-sn-glycerol 3-phosphate → 1,2-Diacyl-sn-glycerol (ditetradec-7-enoyl, n-C14:1) + Phosphate | periplasm | - | - | -
Cardiolipin synthase (periplasmic, n-C16:1) | 2 Phosphatidylglycerol (dihexadec-9-enoyl, n-C16:1) ⇌ Cardiolipin (tetrahexadec-9-enoyl, n-C16:1) + Glycerol | periplasm | - | CYJ26_RS07165 | -
Cardiolipin hydrolase (periplasm, n-C16:1) | Cardiolipin (tetrahexadec-9-enoyl, n-C16:1) + H2O → H+ + 1,2-dihexadec-9-enoyl-sn-glycerol 3-phosphate + Phosphatidylglycerol (dihexadec-9-enoyl, n-C16:1) | periplasm | - | - | -
Phosphatidate phosphatase (periplasmic, n-C16:1) | H2O + 1,2-dihexadec-9-enoyl-sn-glycerol 3-phosphate → 1,2-Diacyl-sn-glycerol (dihexadec-9-enoyl, n-C16:1) + Phosphate | periplasm | - | - | -
Cardiolipin synthase (periplasmic, n-C18:1) | 2 Phosphatidylglycerol (dioctadec-11-enoyl, n-C18:1) ⇌ Cardiolipin (tetraoctadec-11-enoyl, n-C18:1) + Glycerol | periplasm | - | CYJ26_RS07165 | -
Cardiolipin hydrolase (periplasm, n-C18:1) | Cardiolipin (tetraoctadec-11-enoyl, n-C18:1) + H2O → H+ + 1,2-dioctadec-11-enoyl-sn-glycerol 3-phosphate + Phosphatidylglycerol (dioctadec-11-enoyl, n-C18:1) | periplasm | - | - | -
Phosphatidate phosphatase (periplasmic, n-C18:1) | H2O + 1,2-dioctadec-11-enoyl-sn-glycerol 3-phosphate → 1,2-Diacyl-sn-glycerol (dioctadec-11-enoyl, n-C18:1) + Phosphate | periplasm | - | - | -
Phospholipase A1 (phosphatidylethanolamine, n-C12:0) (periplasm) | H2O + Phosphatidylethanolamine (didodecanoyl, n-C12:0) → 2-Acyl-sn-glycero-3-phosphoethanolamine (n-C12:0) + Dodecanoate (n-C12:0) + H+ | periplasm | - | - | -
Phospholipase A1 (phosphatidylethanolamine, n-C14:0) (periplasm) | H2O + Phosphatidylethanolamine (ditetradecanoyl, n-C14:0) → 2-Acyl-sn-glycero-3-phosphoethanolamine (n-C14:0) + H+ + Tetradecanoate (n-C14:0) | periplasm | - | - | -
Phospholipase A1 (phosphatidylethanolamine, n-C14:1) (periplasm) | H2O + Phosphatidylethanolamine (ditetradec-7-enoyl, n-C14:1) → 2-Acyl-sn-glycero-3-phosphoethanolamine (n-C14:1) + H+ + Tetradecenoate (n-C14:1) | periplasm | - | - | -
Phospholipase A1 (phosphatidylethanolamine, n-C16:0) (periplasm) | H2O + Phosphatidylethanolamine (dihexadecanoyl, n-C16:0) → 2-Acyl-sn-glycero-3-phosphoethanolamine (n-C16:0) + H+ + Hexadecanoate (n-C16:0) | periplasm | 3.1.1.32 | - | -
Phospholipase A1 (phosphatidylethanolamine, n-C16:1) (periplasm) | H2O + Phosphatidylethanolamine (dihexadec-9enoyl, n-C16:1) → 2-Acyl-sn-glycero-3-phosphoethanolamine (n-C16:1) + H+ + Hexadecenoate (n-C16:1) | periplasm | - | - | -
Phospholipase A1 (phosphatidylethanolamine, n-C18:0) (periplasm) | H2O + Phosphatidylethanolamine (dioctadecanoyl, n-C18:0) → 2-Acyl-sn-glycero-3-phosphoethanolamine (n-C18:0) + H+ + Octadecanoate (n-C18:0) | periplasm | 3.1.1.32 | - | -
Phospholipase A1 (phosphatidylethanolamine, n-C18:1) (periplasm) | H2O + Phosphatidylethanolamine (dioctadec-11-enoyl, n-C18:1) → 2-Acyl-sn-glycero-3-phosphoethanolamine (n-C18:1) + H+ + Octadecenoate (n-C18:1) | periplasm | - | - | -

Subsystem: Glycerophospholipid metabolism